Citrate cycle (TCA cycle) in Lacticaseibacillus casei
Subsystem of Lactobacillus casei strain P5 (Tjmoutinho/Lactobacillus), a genome-scale metabolic model of Lacticaseibacillus casei. It holds 3 reactions and 2 genes.
The model file names no subsystems; reactions are grouped by the subsystem or pathway that their identifiers have in BiGG, VMH, KEGG or MetaCyc, so a group may be only a fragment of its pathway.

- L-Malate <=> H2O + Fumarate in the cytosol. (S)-malate hydro-lyase (fumarate-forming) (EC 4.2.1.2), encoded by 1582__SBML_DOTgSBML_DOT__peg_._897.
- Lipoamide + 3-Carboxy-1-hydroxypropyl-ThPP <=> TPP + S-Succinyldihydrolipoamide in the cytosol. 3-Carboxy-1-hydroxypropyl-ThPP:lipoamde (EC 1.2.4.2), encoded by 1582__SBML_DOTgSBML_DOT__peg_._1120.
- 2-Oxoglutarate + TPP + H+ => CO2 + 3-Carboxy-1-hydroxypropyl-ThPP in the cytosol. 2-Oxoglutarate:Thiamin diphosphate 2-oxidoreductase(decarboxylating (EC 1.2.4.2), encoded by 1582__SBML_DOTgSBML_DOT__peg_._1120.

Genes: 1582__SBML_DOTgSBML_DOT__peg_._1120, 1582__SBML_DOTgSBML_DOT__peg_._897